One subsystem of EMBL GEMs Rothia dentocariosa ATCC 17931, a genome-scale metabolic model of Rothia dentocariosa ATCC 17931: 3 reactions and 3 genes.
The model file names no subsystems; reactions are grouped by the subsystem or pathway that their identifiers have in BiGG, VMH, KEGG or MetaCyc, so a group may be only a fragment of its pathway.

- Glyceraldehyde 3-phosphate + L-Glutamine + Alpha-D-Ribose 5-phosphate -> L-Glutamate + H+ + 3 H2O + Phosphate + Pyridoxal 5'-phosphate in the cytosol. Pyridoxal-5-phosphate synthase, encoded by pdxS and pdxT.
- N2-Acetyl-L-ornithine + L-Glutamate <-> N-Acetyl-L-glutamate + Ornithine in the cytosol. Ornithine transacetylase (EC 2.3.1.35), no gene assigned.
- L-Glutamate 5-semialdehyde + H2O + NAD+ -> L-Glutamate + 2 H+ + NADH in the cytosol. PUTA3 (EC 1.2.1.88), encoded by HMPREF0733_RS07840.

Genes: pdxS, pdxT, HMPREF0733_RS07840

Subsystem: Amino Acid Metabolism